Lactobacillus delbrueckii ZN7a-9 (Tjmoutinho/Lactobacillus): Exchange and demand reactions
Organism: Lactobacillus delbrueckii
92 reactions.

Boundary reactions, extracellular, both ways: L-methionine R-oxide; Pb; Glycine; H+; L-alanylglycine; ala-L-Thr-L; ala-L-glu-L; Salicin; Cd2+; GLUM; D-Fructose; Glycerol-3-phosphate; H2O; Cu2+; D-Mannitol; Cys-Gly; NH3; L-Arginine; Ornithine; Maltose; Glycerol; Gly-Met; Phosphate; L-Methionine; Zn2+; ala-L-asp-L; Sucrose; Dulcose; Gly-Phe; D-Serine; L-Serine; D-Methionine; N-Acetyl-D-glucosamine; Butyro-betaine; Gly-Cys; Ursin; XAN; Gly-Gln; Riboflavin; Sorbitol; D-Alanine; Mg; D-Mannose; BET; Gly-Tyr; fe3; Na+; Co2+; ARSENOBETAINE; L-Methionine S-oxide; Hg2+; Ala-Leu; gly-asp-L; D-Glucose; TRHL; HYXN; crotonobetaine; gly-pro-L; Gly-Leu; BIOT; O2; gly-glu-L; Ala-Gln; Uracil; L-Glutamine; met-L-ala-L; gly-asn-L; K+; Ala-His; Thiamin; CELB; CO2; Cl-; Menaquinone 7; L-Valine; Guanosine; Spermidine; CoA; Sulfate; L-Tryptophan; Dephospho-CoA; L-Lysine; Heme; Ca2+; ocdca; Mn2+; Folate; meso-2,6-Diaminopimelate; L-Isoleucine; Putrescine; NADP.
Boundary reactions, cytosol, both ways: Biomass.